SclavGEM (Salb-GEM): Reactions with no subsystem (part 3 of 5)
Organism: Streptomyces clavuligerus
1009 reactions and 939 genes.

- D-Glucose + Acetyl-CoA <=> CoA + 6-Acetyl-D-glucose in the cytoplasm. Rxn0553, encoded by SCLAV2437 or SCLAV4967.
- H+ + Acetyl-CoA + Malonyl-[acyl-carrier protein] => CO2 + CoA + Acetoacetyl-ACP in the cytoplasm. Rxn0592, encoded by SCLAV1628 or SCLAVp0566 or SCLAVp0511 or SCLAV0454 or SCLAV1626 or SCLAV5117 or SCLAVp0514.
- H+ + NADPH + Acetoacetyl-ACP <=> NADP+ + (3R)-3-Hydroxyacyl-[acyl-carrier protein] in the cytoplasm. Rxn0363, encoded by SCLAV0586 or SCLAV0587 or SCLAV1028 or SCLAV1225 or SCLAV5413 or SCLAVp1138 or SCLAV0552 or SCLAV1047 or SCLAV1280 or SCLAV1404 or SCLAV1437 or SCLAV1865 or SCLAV1875 or SCLAV2295 or SCLAV5309 or SCLAV5458 or SCLAV5600 or SCLAVp0681 or SCLAVp1002 or SCLAVp1083 or SCLAVp1236 or SCLAVp1484 or SCLAVp1580 or SCLAVp0511 or SCLAV0454 or SCLAV1626 or SCLAV5117 or SCLAVp0514.
- Maltose C12H22O11 + Acetyl-CoA <=> CoA + Acetyl-maltose in the cytoplasm. Rxn0603, encoded by SCLAV2437 or SCLAV4967.
- Acetyl-CoA + L-Serine <=> CoA + O-Acetyl-L-serine in the cytoplasm. Rxn0712, encoded by SCLAV2924 or SCLAV5558.
- Hydrogen sulfide + O-Acetyl-L-serine => L-Cysteine + Acetate in the cytoplasm. Rxn0856, encoded by SCLAV0274 or SCLAV2020 or SCLAV2716 or SCLAV2770 or SCLAVp0292 or SCLAVp0300 or SCLAVp1477.
- ATP C10H12N5O13P3 + Acetyl-CoA + Bicarbonate <=> H+ + ADP C10H12N5O10P2 + Phosphate + Malonyl CoA C24H33N7O19P3S in the cytoplasm. Rxn0776, encoded by SCLAV1943 or SCLAV1944.
- Acetyl-CoA + L-Homoserine <=> CoA + O Acetyl L homoserine C6H11NO4 in the cytoplasm. Rxn0799, encoded by SCLAV2924 or SCLAV5558.
- O Acetyl L homoserine C6H11NO4 + Methanethiol CH4S => H+ + Acetate + L-Methionine in the cytoplasm. Rxn0800, encoded by SCLAV5559.
- Hydrogen sulfide + O Acetyl L homoserine C6H11NO4 => Acetate + L-Homocysteine in the cytoplasm. Rxn0883, encoded by SCLAV5559.
- H2O + Succinyl-CoA => H+ + Succinate + CoA in the cytoplasm. Rxn0861, encoded by SCLAV0496 or SCLAV1939.
- H2O + L-Histidinol phosphate => Phosphate + L-Histidinol in the cytoplasm. Rxn0583, encoded by SCLAV1260.
- 2 NAD+ + H2O + L-Histidinol => 3 H+ + 2 NADH + L-Histidine in the cytoplasm. Rxn0208, encoded by SCLAV1262.
- L-Histidine => Ammonium + Urocanate C6H5N2O2 in the cytoplasm. Rxn0062, encoded by SCLAV3840 or SCLAV5425 or SCLAV5457 or SCLAVp1337.
- H2O + Urocanate C6H5N2O2 => odhimp in the cytoplasm. Rxn0063, encoded by SCLAV2182.
- 2 H+ + NADH + odhimp + O2 => NAD+ + H2O + hydprop in the cytoplasm. Rxn0064, encoded by SCLAV4912.
- H2O + odhimp => N-Formimidoyl-L-glutamate in the cytoplasm. Rxn0065, encoded by SCLAV2176.
- ATP C10H12N5O13P3 + L-Histidine + TRNA(His) => Diphosphate + AMP C10H12N5O7P + L-Histidyl-tRNA(His) in the cytoplasm. Rxn0584, encoded by SCLAV0738 or SCLAV2287.
- H2O + penicillin => penicilloic_acid in the cytoplasm. Rxn0972, encoded by SCLAV2436 or SCLAV2874 or SCLAVp0883.
- H2O + penicillin => aminopenicillanate + carboxylate in the cytoplasm. Rxn0977, encoded by SCLAV2321.
- isopenicillin => penicillin in the cytoplasm. Rxn0973, encoded by SCLAV4210.
- 2 S-Adenosyl-L-methionine + Phosphatidylethanolamine (dihexadec-9enoyl, n-C16:1) => 2 H+ + 2 S-Adenosyl-L-homocysteine + Cyclopropane phosphatidylethanolamine (dihexadec-9,10-cyclo-anoyl, n-C16:0 cyclo) in the cytoplasm. Rxn0458, encoded by SCLAV2209 or SCLAVp1265.
- 2 S-Adenosyl-L-methionine + Phosphatidylglycerol (dihexadec-9-enoyl, n-C16:1) => 2 H+ + 2 S-Adenosyl-L-homocysteine + Cyclopropane phosphatidylglycerol (dihexadec-9,10-cyclo-anoyl, n-C16:0 cyclo) in the cytoplasm. Rxn0459, encoded by SCLAV2209 or SCLAVp1265.
- 2 S-Adenosyl-L-methionine + Phosphatidylethanolamine (dioctadec-11-enoyl, n-C18:1) => 2 H+ + 2 S-Adenosyl-L-homocysteine + Cyclopropane phosphatidylethanolamine (dioctadec-11,12-cyclo-anoyl, n-C18:0 cyclo) in the cytoplasm. Rxn0460, encoded by SCLAV2209 or SCLAVp1265.
- S-Adenosyl-L-methionine + 2-Octaprenyl-6-methoxy-1,4-benzoquinol => H+ + S-Adenosyl-L-homocysteine + 2-Octaprenyl-3-methyl-6-methoxy- 1,4-benzoquinol in the cytoplasm. Rxn0668, encoded by SCLAV0077 or SCLAV0700 or SCLAV0778 or SCLAV1303 or SCLAV1567 or SCLAV1726 or SCLAV2269 or SCLAV2675 or SCLAV3229 or SCLAV3559 or SCLAV4561.
- Pyruvate + L-Aspartate 4-semialdehyde => H+ + 2 H2O + 2,3-Dihydrodipicolinate in the cytoplasm. Rxn0179, encoded by SCLAV1112 or SCLAV4634.
- NADH + NADPH + 2,3-Dihydrodipicolinate => NAD+ + NADP+ + 2,3,4,5-Tetrahydrodipicolinate in the cytoplasm. Rxn0180, encoded by SCLAV4629.
- H+ + NADPH + 2,3-Dihydrodipicolinate => NADP+ + 2,3,4,5-Tetrahydrodipicolinate in the cytoplasm. Rxn0477, encoded by SCLAV4629.
- H+ + NADH + Ammonium + Pyruvate <=> NAD+ + H2O + L-Alanine in the cytoplasm. Rxn0189, encoded by SCLAV0984.
- L-Alanine <=> D-Alanine in the cytoplasm. Rxn0313, encoded by SCLAV3445 or SCLAV3678.
- ATP C10H12N5O13P3 + 2 D-Alanine => H+ + ADP C10H12N5O10P2 + Phosphate + D-Alanyl-D-alanine in the cytoplasm. Rxn0314, encoded by SCLAV3446 or SCLAV4509.
- D-Alanine + Pyridoxal 5'-phosphate => Pyruvate + Pyridoxamine 5'-phosphate in the cytoplasm. Rxn0423, encoded by SCLAV0295 or SCLAV3757 or SCLAV4262 or SCLAV4399 or SCLAVp1072.
- H2O + O2 + Pyridoxamine 5'-phosphate => Ammonium + Hydrogen peroxide + Pyridoxal 5'-phosphate in the cytoplasm. Rxn0707, encoded by SCLAV3412 or SCLAV3455 or SCLAV1471.
- L-Alanine + Pyridoxal 5'-phosphate => Pyruvate + Pyridoxamine 5'-phosphate in the cytoplasm. Rxn0424, encoded by SCLAV0295 or SCLAV3757 or SCLAV4262 or SCLAV4399 or SCLAVp1072.
- H+ + Pyruvate + Glyceraldehyde 3-phosphate => CO2 + 1-deoxy-D-xylulose 5-phosphate in the cytoplasm. Rxn0299, encoded by SCLAV4841.
- H+ + NADPH + 1-deoxy-D-xylulose 5-phosphate => NADP+ + 2-C-methyl-D-erythritol 4-phosphate in the cytoplasm. Rxn0300, encoded by SCLAV4590.
- L-Tyrosine + 1-deoxy-D-xylulose 5-phosphate + C15815 => 4-Methyl-5-(2-phosphoethyl)-thiazole in the cytoplasm. Rxn1018, encoded by SCLAV1325.
- NAD+ + CoA + Pyruvate => NADH + CO2 + Acetyl-CoA in the cytoplasm. Rxn0675, encoded by SCLAV1401 and SCLAV1613 and SCLAV2977 and SCLAV2978 and SCLAV2997 and SCLAV2998 and SCLAV1398 and SCLAV3827.
- H2O + Pyruvate + Ubiquinone-8 => CO2 + Acetate + Ubiquinol-8 in the cytoplasm. Rxn0696, encoded by SCLAV4928.
- ATP C10H12N5O13P3 + H2O + Pyruvate => 2 H+ + Phosphate + AMP C10H12N5O7P + Phosphoenolpyruvate in the cytoplasm. Rxn0702, encoded by SCLAVp0814.
- Phosphoenolpyruvate + Dihydroxyacetone => Dihydroxyacetone phosphate + Pyruvate in the cytoplasm. Rxn0476, encoded by SCLAV0624.
- Dihydroxyacetone phosphate + 0.294 hpdecACP + 0.094 Myristoyl-ACP (n-C14:0ACP) + 0.057 Cis-octadec-11-enoyl-[acyl-carrier protein] (n-C18:1) + 0.262 Palmitoyl-ACP (n-C16:0ACP) + 0.293 hhpdecACP => ACP + aglynp in the cytoplasm. Rxn0948, no gene assigned.
- NADPH + aglynp => NADP+ + agly3p in the cytoplasm. Rxn0949, no gene assigned.
- Glyoxylate + L-Alanine <=> Glycine + Pyruvate in the cytoplasm. Rxn0874, encoded by SCLAV3352.
- H+ + Lipoamide C8H15NOS2 + Glycine <=> CO2 + S aminomethyldihydrolipoamide C9H21N2OS2 in the cytoplasm. Rxn0792, encoded by SCLAV4401 and SCLAV0609 and SCLAV1398 and SCLAV3827.
- ATP C10H12N5O13P3 + Glycine + TRNA(Gly) => Diphosphate + AMP C10H12N5O7P + Glycyl-tRNA(Gly) in the cytoplasm. Rxn0794, encoded by SCLAV1698.
- Glycine => Iminoglycine in the cytoplasm. Rxn1017, encoded by SCLAV1323.
- L-Tyrosine + Iminoglycine + C15815 => 4-Methyl-5-(2-phosphoethyl)-thiazole in the cytoplasm. Rxn1019, encoded by SCLAV1325.
- ATP C10H12N5O13P3 + L-Alanine + TRNA(Ala) => Diphosphate + AMP C10H12N5O7P + L-Alanyl-tRNA(Ala) in the cytoplasm. Rxn0425, encoded by SCLAV0731.
- H+ + L-Alanine + Pimeloyl-CoA <=> CO2 + CoA + 8-Amino-7-oxononanoate in the cytoplasm. Rxn0444, encoded by SCLAV0530 or SCLAVp0298.
- L-Alanine + Reduced glutathione => Cys Gly C5H10N2O3S + 5 L Glutamyl L alanine C8H13N2O5 in the cytoplasm. Rxn0809, encoded by SCLAV5033.
- H2O + Cys Gly C5H10N2O3S => Glycine + L-Cysteine in the cytoplasm. Rxn0442, encoded by SCLAV1397 or SCLAV1207 or SCLAV1809 or SCLAV1814.
- H2O + O-Phospho-L-serine => Phosphate + L-Serine in the cytoplasm. Rxn0192, encoded by SCLAV1020 or SCLAV2348 or SCLAV2550.
- L-Serine => Ammonium + Pyruvate in the cytoplasm. Rxn0060, encoded by SCLAV4398.
- NADP+ + L-Serine <=> H+ + NADPH + 2-Aminomalonate semialdehyde in the cytoplasm. Rxn0601, encoded by SCLAV3426.
- ATP C10H12N5O13P3 + L-Serine + TRNA(Ser) => Diphosphate + AMP C10H12N5O7P + L-Seryl-tRNA(Ser) in the cytoplasm. Rxn0713, encoded by SCLAV2841.
- ATP C10H12N5O13P3 + L-Serine + TRNA(SeCys) => Diphosphate + AMP C10H12N5O7P + L-Seryl-tRNA(Sec) in the cytoplasm. Rxn0714, encoded by SCLAV2841.
- L-Serine + Indole => H2O + L-Tryptophan in the cytoplasm. Rxn0730, encoded by SCLAV1243 or SCLAV1244 or SCLAVp1298.
- ATP C10H12N5O13P3 + L-Tryptophan + TRNA(Trp) => Diphosphate + AMP C10H12N5O7P + L-Tryptophanyl-tRNA(Trp) in the cytoplasm. Rxn0732, encoded by SCLAV2358 or SCLAV3758.
- H+ + L-Tryptophan => CO2 + Tryptamine cytosol in the cytoplasm. Rxn0908, encoded by SCLAV1948 or SCLAV3545 or SCLAV3547 or SCLAVp1566.
- H2O + O2 + L-Tryptophan => Ammonium + Hydrogen peroxide + Indolepyruvate C11H8NO3 in the cytoplasm. Rxn0916, encoded by SCLAVp1117 or SCLAV0688.
- H2O + N-Succinyl-LL-2,6-diaminoheptanedioate => Succinate + LL-2,6-Diaminoheptanedioate in the cytoplasm. Rxn0183, encoded by SCLAV3997.
- LL-2,6-Diaminoheptanedioate <=> 26dap_M in the cytoplasm. Rxn0184, encoded by SCLAV4673.
- H+ + 26dap_M => CO2 + L-Lysine in the cytoplasm. Rxn0185, encoded by SCLAV0483 or SCLAV4249 or SCLAV4983 or SCLAV5705 or SCLAV2698.
- NAD+ + H2O + L-Leucine => H+ + NADH + Ammonium + 4-Methyl-2-oxopentanoate in the cytoplasm. Rxn0037, encoded by SCLAV3108.
- ATP C10H12N5O13P3 + L-Leucine + TRNA(Leu) => Diphosphate + AMP C10H12N5O7P + L-Leucyl-tRNA(Leu) in the cytoplasm. Rxn0600, encoded by SCLAV1744.
- ATP C10H12N5O13P3 + 5-Phospho-alpha-D-ribose 1-diphosphate => Diphosphate + 1-(5-Phosphoribosyl)-ATP in the cytoplasm. Rxn0452, encoded by SCLAV0675.
- H2O + 1-(5-Phosphoribosyl)-ATP => H+ + Diphosphate + 1-(5-Phosphoribosyl)-AMP in the cytoplasm. Rxn0202, encoded by SCLAV0676.
- H2O + 1-(5-Phosphoribosyl)-AMP => 1-(5-Phosphoribosyl)-5-[(5-phosphoribosylamino)methylideneamino]imidazole-4-carboxamide in the cytoplasm. Rxn0203, encoded by SCLAV1251.
- 1-(5-Phosphoribosyl)-5-[(5-phosphoribosylamino)methylideneamino]imidazole-4-carboxamide => 5-[(5-phospho-1-deoxyribulos-1-ylamino)methylideneamino]-1-(5-phosphoribosyl)imidazole-4-carboxamide in the cytoplasm. Rxn0204, encoded by SCLAV1257.
- L-Glutamine + 5-[(5-phospho-1-deoxyribulos-1-ylamino)methylideneamino]-1-(5-phosphoribosyl)imidazole-4-carboxamide => H+ + L-Glutamate + D-erythro-1-(Imidazol-4-yl)glycerol 3-phosphate + 5-Amino-1-(5-Phospho-D-ribosyl)imidazole-4-carboxamide in the cytoplasm. Rxn0205, encoded by SCLAV1258.
- D-erythro-1-(Imidazol-4-yl)glycerol 3-phosphate => H2O + 3-(Imidazol-4-yl)-2-oxopropyl phosphate in the cytoplasm. Rxn0206, encoded by SCLAV1260.
- H+ + D-erythro-1-(Imidazol-4-yl)glycerol 3-phosphate => H2O + 3-(Imidazol-4-yl)-2-oxopropyl phosphate in the cytoplasm. Rxn0877, encoded by SCLAV1260.
- L-Glutamine + 5-[(5-phospho-1-deoxyribulos-1-ylamino)methylideneamino]-1-(5-phosphoribosyl)imidazole-4-carboxamide => 2 H+ + L-Glutamate + D-erythro-1-(Imidazol-4-yl)glycerol 3-phosphate + 5-Amino-1-(5-Phospho-D-ribosyl)imidazole-4-carboxamide in the cytoplasm. Rxn0876, encoded by SCLAV1258.
- H+ + H2O + 1-(5-Phosphoribosyl)-AMP => 1-(5-Phosphoribosyl)-5-[(5-phosphoribosylamino)methylideneamino]imidazole-4-carboxamide in the cytoplasm. Rxn0878, encoded by SCLAV1262.
- Alpha-D-Ribose 1-phosphate <=> Alpha-D-Ribose 5-phosphate in the cytoplasm. Rxn0890, encoded by SCLAV0620 or SCLAV2112 or SCLAV3824.
- H+ + UTP C9H11N2O15P3 + D-Glucose 1-phosphate <=> Diphosphate + UDPglucose in the cytoplasm. Rxn0014, encoded by SCLAV2319.
- 2 NAD+ + H2O + UDPglucose => 3 H+ + 2 NADH + UDP-D-glucuronate in the cytoplasm. Rxn0132, encoded by SCLAV2156 or SCLAVp0471 or SCLAV2682.
- H2O + UDP-D-glucuronate => 2 H+ + UMP C9H11N2O9P + D-Glucuronate 1-phosphate in the cytoplasm. Rxn0746, encoded by SCLAV3178.
- UDPglucose + D-Glucose 6-phosphate => H+ + UDP C9H11N2O12P2 + Alpha,alpha'-Trehalose 6-phosphate in the cytoplasm. Rxn0729, encoded by SCLAV3252.
- H2O + Alpha,alpha'-Trehalose 6-phosphate <=> Phosphate + Trehalose in the cytoplasm. Rxn tre, encoded by SCLAV3253.
- Maltose C12H22O11 <=> Trehalose in the cytoplasm. Rxn tre 2, encoded by SCLAV4349 or SCLAV1446.
- H2O + UDPglucose => 2 H+ + D-Glucose 1-phosphate + UMP C9H11N2O9P in the cytoplasm. Rxn0745, encoded by SCLAV3178.
- D-Glucose 1-phosphate <=> D-Glucose 6-phosphate in the cytoplasm. Rxn0680, no gene assigned.
- D-Glucose 6-phosphate <=> Beta D glucose 6 phosphate C6H11O9P in the cytoplasm. Rxn0081, encoded by SCLAV1142.
- Beta D glucose 6 phosphate C6H11O9P <=> Beta-D-Fructose 6-phosphate in the cytoplasm. Rxn0796, encoded by SCLAV1142.
- NADP+ + D-Glucose 6-phosphate => H+ + NADPH + 6-phospho-D-glucono-1,5-lactone in the cytoplasm. Rxn0120, encoded by SCLAV1135.
- H2O + 6-phospho-D-glucono-1,5-lactone => H+ + 6-Phospho-D-gluconate in the cytoplasm. Rxn0122, encoded by SCLAV1137 or SCLAVp0969.
- 6-Phospho-D-gluconate + NADP+ => CO2 + NADPH + D-Ribulose 5-phosphate in the cytoplasm. Rxn0123, encoded by SCLAV2913.
- D-Ribulose 5-phosphate <=> D-Xylulose 5-phosphate in the cytoplasm. Rxn0124, encoded by SCLAV0699 or SCLAVp0975.
- D-Xylulose 5-phosphate + Formaldehyde => Glyceraldehyde 3-phosphate + Dihydroxyacetone in the cytoplasm. Rxn0853, encoded by SCLAV1133 or SCLAV4962 or SCLAV5490 or SCLAVp0713 or SCLAVp0714.
- D-Ribulose 5-phosphate => H+ + Formate + 3,4-dihydroxy-2-butanone 4-phosphate in the cytoplasm. Rxn0333, encoded by SCLAV0678.
- 4-(1-D-Ribitylamino)-5-aminouracil + 3,4-dihydroxy-2-butanone 4-phosphate => 2 H2O + Phosphate + 6,7-Dimethyl-8-(1-D-ribityl)lumazine in the cytoplasm. Rxn0332, encoded by SCLAV0677 or SCLAV0680.
- 2 6,7-Dimethyl-8-(1-D-ribityl)lumazine => 4-(1-D-Ribitylamino)-5-aminouracil + Riboflavin C17H20N4O6 in the cytoplasm. Rxn0334, encoded by SCLAV0677 and SCLAV0680.
- ATP C10H12N5O13P3 + Riboflavin C17H20N4O6 => H+ + ADP C10H12N5O10P2 + FMN C17H19N4O9P in the cytoplasm. Rxn0335, encoded by SCLAV4606.
- NAD+ + D-Glucose 6-phosphate => H+ + NADH + 6-phospho-D-glucono-1,5-lactone in the cytoplasm. Rxn0121, encoded by SCLAV1135.
- D-Glucose 6-phosphate => 1D-myo-Inositol 1-phosphate in the cytoplasm. Rxn0814, encoded by SCLAV2890 or SCLAV5126.
- H2O + 1D-myo-Inositol 1-phosphate => Phosphate + Myo-Inositol in the cytoplasm. Rxn0624, encoded by SCLAV4767 or SCLAV4073.
- H2O + 1 alpha D Galactosyl myo inositol C12H22O11 <=> D-Galactose + Myo-Inositol in the cytoplasm. Rxn0842, encoded by SCLAV0288 or SCLAV5167 or SCLAV5243.
- ATP C10H12N5O13P3 + D-Galactose => H+ + ADP C10H12N5O10P2 + Alpha-D-Galactose 1-phosphate in the cytoplasm. Rxn0011, encoded by SCLAV2254.
- D-Galactose + O2 => Hydrogen peroxide + dgalhxald in the cytoplasm. Rxn0828, encoded by SCLAV5541.
- H2O + Galactosylglycerol C9H18O8 <=> Glycerol + D-Galactose in the cytoplasm. Rxn0845, encoded by SCLAV0288 or SCLAV5167 or SCLAV5243.
- H2O + Melibiitol C12H24O11 <=> D-Galactose + D-Sorbitol in the cytoplasm. Rxn0848, encoded by SCLAV0288 or SCLAV5167 or SCLAV5243.
- ATP C10H12N5O13P3 + Glycerol => H+ + Glycerol 3-phosphate + ADP C10H12N5O10P2 in the cytoplasm. Rxn0001, encoded by SCLAV0632 or SCLAV0878.
- Glycerol 3-phosphate + Ubiquinone-8 => Dihydroxyacetone phosphate + Ubiquinol-8 in the cytoplasm. Rxn0549, encoded by SCLAV0879 or SCLAV3704.
- Glycerol 3-phosphate + CDP-1,2-didodecanoylglycerol => H+ + CMP C9H12N3O8P + Phosphatidylglycerophosphate (didodecanoyl, n-C12:0) in the cytoplasm. Rxn0688, encoded by SCLAV0621 or SCLAV0758 or SCLAV4642.
- H2O + Phosphatidylglycerophosphate (didodecanoyl, n-C12:0) => Phosphate + Phosphatidylglycerol (didodecanoyl, n-C12:0) in the cytoplasm. Rxn0681, no gene assigned.
- Glycerol 3-phosphate + CDP-1,2-ditetradecanoylglycerol => H+ + CMP C9H12N3O8P + Phosphatidylglycerophosphate (ditetradecanoyl, n-C14:0) in the cytoplasm. Rxn0689, encoded by SCLAV0621 or SCLAV0758 or SCLAV4642.
- H2O + Phosphatidylglycerophosphate (ditetradecanoyl, n-C14:0) => Phosphate + Phosphatidylglycerol (ditetradecanoyl, n-C14:0) in the cytoplasm. Rxn0682, no gene assigned.
- Glycerol 3-phosphate + CDP-1,2-ditetradec-7-enoylglycerol => H+ + CMP C9H12N3O8P + Phosphatidylglycerophosphate (ditetradec-7-enoyl, n-C14:1) in the cytoplasm. Rxn0690, encoded by SCLAV0621 or SCLAV0758 or SCLAV4642.
- H2O + Phosphatidylglycerophosphate (ditetradec-7-enoyl, n-C14:1) => Phosphate + Phosphatidylglycerol (ditetradec-7-enoyl, n-C14:1) in the cytoplasm. Rxn0683, no gene assigned.
- Glycerol 3-phosphate + CDP-1,2-dihexadecanoylglycerol => H+ + CMP C9H12N3O8P + Phosphatidylglycerophosphate (dihexadecanoyl, n-C16:0) in the cytoplasm. Rxn0691, encoded by SCLAV0621 or SCLAV0758 or SCLAV4642.
- H2O + Phosphatidylglycerophosphate (dihexadecanoyl, n-C16:0) => Phosphate + Phosphatidylglycerol (dihexadecanoyl, n-C16:0) in the cytoplasm. Rxn0684, no gene assigned.
- Glycerol 3-phosphate + CDP-1,2-dihexadec-9-enoylglycerol => H+ + CMP C9H12N3O8P + Phosphatidylglycerophosphate (dihexadec-9-enoyl, n-C16:1) in the cytoplasm. Rxn0692, encoded by SCLAV0621 or SCLAV0758 or SCLAV4642.
- H2O + Phosphatidylglycerophosphate (dihexadec-9-enoyl, n-C16:1) => Phosphate + Phosphatidylglycerol (dihexadec-9-enoyl, n-C16:1) in the cytoplasm. Rxn0685, no gene assigned.
- Glycerol 3-phosphate + CDP-1,2-dioctadecanoylglycerol => H+ + CMP C9H12N3O8P + Phosphatidylglycerophosphate (dioctadecanoyl, n-C18:0) in the cytoplasm. Rxn0693, encoded by SCLAV0621 or SCLAV0758 or SCLAV4642.
- H2O + Phosphatidylglycerophosphate (dioctadecanoyl, n-C18:0) => Phosphate + Phosphatidylglycerol (dioctadecanoyl, n-C18:0) in the cytoplasm. Rxn0686, no gene assigned.
- 12 Glycerol 3-phosphate + 12 CTP C9H12N3O14P3 => 12 Diphosphate + 12 CMP C9H12N3O8P + POLYGP in the cytoplasm. Rxn0942, no gene assigned.
- Glycerol 3-phosphate + 0.294 hpdecACP + 0.094 Myristoyl-ACP (n-C14:0ACP) + 0.057 Cis-octadec-11-enoyl-[acyl-carrier protein] (n-C18:1) + 0.262 Palmitoyl-ACP (n-C16:0ACP) + 0.293 hhpdecACP => ACP + agly3p in the cytoplasm. Rxn0947, no gene assigned.
- 1.244 Glycerol 3-phosphate + 1.677 hpdecACP + 0.05 Myristoyl-ACP (n-C14:0ACP) + 0.014 Cis-octadec-11-enoyl-[acyl-carrier protein] (n-C18:1) + 0.421 Palmitoyl-ACP (n-C16:0ACP) + 1.57 hhpdecACP => 1.244 Phosphate + 3.732 ACP + TAG in the cytoplasm. Rxn0954, no gene assigned.
- H+ + NADH + D-Glyceraldehyde <=> Glycerol + NAD+ in the cytoplasm. Rxn0426, encoded by SCLAV4123 or SCLAVp0727 or SCLAV1891 or SCLAV3440 or SCLAV5092.
- NAD+ + Myo-Inositol => H+ + NADH + s_inosose in the cytoplasm. Rxn1025, encoded by SCLAV1993 or SCLAV5650.
- s_inosose => H2O + tcdione in the cytoplasm. Rxn1026, encoded by SCLAV1904.
- H2O + tcdione => 5dgca in the cytoplasm. Rxn1027, encoded by SCLAV1900.
- 5dgca => 5d5kgca in the cytoplasm. Rxn1028, encoded by SCLAV1901.
- ATP C10H12N5O13P3 + 5d5kgca => ADP C10H12N5O10P2 + 2d5kgcap in the cytoplasm. Rxn1029, encoded by SCLAV1903.
- 2d5kgcap => Dihydroxyacetone phosphate + Malonate semialdehyde in the cytoplasm. Rxn1030, encoded by SCLAV1902.
- NAD+ + CoA + Malonate semialdehyde => NADH + CO2 + Acetyl-CoA in the cytoplasm. Rxn0849, encoded by SCLAV1899 or SCLAVp0939.
- D-Glucose 6-phosphate => 1D-myo-Inositol 3-phosphate in the cytoplasm. Rxn1022, encoded by SCLAV2890 or SCLAV5126.
- H2O + 1D-myo-Inositol 3-phosphate => Phosphate + Myo-Inositol in the cytoplasm. Rxn1023, encoded by SCLAV4767 or SCLAV4073.
- ATP C10H12N5O13P3 + H2O + UTP C9H11N2O15P3 + L-Glutamine => 2 H+ + ADP C10H12N5O10P2 + L-Glutamate + Phosphate + CTP C9H12N3O14P3 in the cytoplasm. Rxn0232, encoded by SCLAV0987.
- H2O + CTP C9H12N3O14P3 => H+ + Phosphate + CDP C9H12N3O11P2 in the cytoplasm. Rxn0652, encoded by SCLAV0704 or SCLAV0847 or SCLAV1190 or SCLAV2227 or SCLAV2876 or SCLAV3112 or SCLAV3298 or SCLAV3721 or SCLAV3966 or SCLAV4048 or SCLAV4052 or SCLAV4076 or SCLAV4515 or SCLAV4649 or SCLAV4681 or SCLAV4693 or SCLAV4922.
- H2O + CTP C9H12N3O14P3 => H+ + Diphosphate + CMP C9H12N3O8P in the cytoplasm. Rxn0658, encoded by SCLAV2219.
- 1.87 ATP C10H12N5O13P3 + 0.782 GTP C10H12N5O14P3 + 0.671 UTP C9H11N2O15P3 + 1.068 CTP C9H12N3O14P3 => 1.268 ADP C10H12N5O10P2 + 3.124 Diphosphate + 1.268 Phosphate + RNA in the cytoplasm. Rxn0951, encoded by SCLAV3664 and SCLAV3629 and SCLAV0707 and SCLAV3630.
- ATP C10H12N5O13P3 + UTP C9H11N2O15P3 + Ammonium => 2 H+ + ADP C10H12N5O10P2 + Phosphate + CTP C9H12N3O14P3 in the cytoplasm. Rxn0233, encoded by SCLAV0987.
- H2O + UTP C9H11N2O15P3 => H+ + Diphosphate + UMP C9H11N2O9P in the cytoplasm. Rxn0662, encoded by SCLAV2219.
- Menaquinone 8 + Isobutyryl-CoA => Menaquinol 8 + 2-Methylprop-2-enoyl-CoA in the cytoplasm. Rxn0047, encoded by SCLAV0917 or SCLAV1938 or SCLAV1946 or SCLAVp0938.
- H+ + H2O + 2-Methylprop-2-enoyl-CoA => S 3 Hydroxyisobutyryl CoA C25H38N7O18P3S in the cytoplasm. Rxn0048, encoded by SCLAV0164 or SCLAV1053 or SCLAV1217 or SCLAV3409 or SCLAV3450 or SCLAV3838 or SCLAV4002 or SCLAV4367 or SCLAV4816 or SCLAVp0935 or SCLAVp0937 or SCLAV5210 or SCLAV5221 or SCLAV4844.
- H2O + S 3 Hydroxyisobutyryl CoA C25H38N7O18P3S => H+ + CoA + 3-Hydroxy-2-methylpropanoate in the cytoplasm. Rxn0926, encoded by SCLAV0164 or SCLAV1053 or SCLAV1217 or SCLAV3409 or SCLAV3450 or SCLAV3838 or SCLAV4002 or SCLAV4367 or SCLAV4816 or SCLAVp0935 or SCLAVp0937 or SCLAV5221 or SCLAV4844.
- NAD+ + 3-Hydroxy-2-methylpropanoate => 2 H+ + NADH + 2-Methyl-3-oxopropanoate in the cytoplasm. Rxn0049, encoded by SCLAV1880 or SCLAV5433 or SCLAV5561 or SCLAVp0936 or SCLAVp0994.
- NAD+ + CoA + 2-Methyl-3-oxopropanoate => NADH + CO2 + Propanoyl-CoA in the cytoplasm. Rxn0050, encoded by SCLAV1899 or SCLAVp0939.
- ATP C10H12N5O13P3 + Propanoyl-CoA + Bicarbonate => H+ + ADP C10H12N5O10P2 + Phosphate + mmcoa_S in the cytoplasm. Rxn0035, encoded by SCLAV1943 or SCLAV3405 or SCLAV3406 or SCLAV3834 or SCLAV4484.
- H+ + mmcoa_S => CO2 + Propanoyl-CoA in the cytoplasm. Rxn0113, encoded by SCLAV1943 or SCLAV3405 or SCLAV3406 or SCLAV3834 or SCLAV4484 or SCLAV1944.
- Menaquinone 8 + Propanoyl-CoA => Menaquinol 8 + Propenoyl-CoA in the cytoplasm. Rxn0115, encoded by SCLAV0917 or SCLAV1938.
- Propenoyl-CoA <=> 3-Hydroxypropionyl-CoA in the cytoplasm. Rxn0116, encoded by SCLAV0164 or SCLAV1053 or SCLAV1217 or SCLAV3409 or SCLAV3450 or SCLAV3838 or SCLAV4002 or SCLAV4367 or SCLAV4816 or SCLAVp0935 or SCLAVp0937 or SCLAV5221 or SCLAV4844.
- H2O + Propanoyl-CoA + Oxaloacetate => H+ + CoA + 2-Methylcitrate in the cytoplasm. Rxn0607, encoded by SCLAV1907 or SCLAV3411 or SCLAV4705 or SCLAVp0015.
- 2-Methylcitrate => H2O + Cis-2-Methylaconitate in the cytoplasm. Rxn0605, encoded by SCLAVp0017.
- H2O + Cis-2-Methylaconitate => Methylisocitrate in the cytoplasm. Rxn0892, encoded by SCLAVp0017.
- 2-Methylcitrate => Succinate + Pyruvate in the cytoplasm. Rxn0757, encoded by SCLAVp0016.
- Phosphate + Propanoyl-CoA => CoA + Propanoyl phosphate in the cytoplasm. Rxn0705, encoded by SCLAV4331.
- H2O + Thiamine diphosphate => H+ + Phosphate + Thiamin monophosphate in the cytoplasm. Rxn1021, encoded by SCLAV2013.
- CO2 + 5-amino-1-(5-phospho-D-ribosyl)imidazole <=> H+ + 5-amino-1-(5-phospho-D-ribosyl)imidazole-4-carboxylate in the cytoplasm. Rxn0816, encoded by SCLAV2160 or SCLAV2161.
- ATP C10H12N5O13P3 + L-Aspartate + 5-amino-1-(5-phospho-D-ribosyl)imidazole-4-carboxylate <=> H+ + ADP C10H12N5O10P2 + Phosphate + (S)-2-[5-Amino-1-(5-phospho-D-ribosyl)imidazole-4-carboxamido]succinate in the cytoplasm. Rxn0255, encoded by SCLAV1876 or SCLAV3092.
- ATP C10H12N5O13P3 + H2O + L-Glutamine + N2-Formyl-N1-(5-phospho-D-ribosyl)glycinamide => 2 H+ + ADP C10H12N5O10P2 + L-Glutamate + Phosphate + 2-(Formamido)-N1-(5-phospho-D-ribosyl)acetamidine in the cytoplasm. Rxn0896, encoded by SCLAV3098 or SCLAV3099 or SCLAV3100.
- H+ + H2O + Adenine => Ammonium + Hypoxanthine in the cytoplasm. Rxn0804, encoded by SCLAV1721 or SCLAV3621 or SCLAV3807 or SCLAV4573 or SCLAV5078.
- 8 Isopentenyl diphosphate + Farnesyl diphosphate => 8 Diphosphate + Undecaprenyl diphosphate in the cytoplasm. Rxn0743, encoded by SCLAV1703 or SCLAV3930 or SCLAVp1172.
- H2O + Undecaprenyl diphosphate => H+ + Phosphate + Undecaprenyl phosphate in the cytoplasm. Rxn0742, encoded by SCLAV0574.
- Undecaprenyl phosphate + Uridine 5''-diphospho-{beta}-4-deoxy-4-formamido-L-arabinose => UDP C9H11N2O12P2 + Undecaprenyl phosphate-4-amino-4-formyl-L-arabinose in the cytoplasm. Rxn0749, encoded by SCLAV5542.
- H+ + NADH + 1-hydroxy-2-methyl-2-(E)-butenyl 4-diphosphate => NAD+ + H2O + Isopentenyl diphosphate in the cytoplasm. Rxn0589, encoded by SCLAV3957.
- Isopentenyl diphosphate + All-trans-Octaprenyl diphosphate (5 repeating units) => Diphosphate + All-trans-Heptaprenyl diphosphate in the cytoplasm. Rxn0310, encoded by SCLAV3580.
- Isopentenyl diphosphate + All-trans-Heptaprenyl diphosphate => Diphosphate + All-trans-Octaprenyl diphosphate in the cytoplasm. Rxn0311, encoded by SCLAV3580.
- NADH + 2-C-methyl-D-erythritol 2,4-cyclodiphosphate => NAD+ + H2O + 1-hydroxy-2-methyl-2-(E)-butenyl 4-diphosphate in the cytoplasm. Rxn0620, encoded by SCLAV4592.
- H+ + Phosphatidylserine (dioctadec-11-enoyl, n-C18:1) => CO2 + Phosphatidylethanolamine (dioctadec-11-enoyl, n-C18:1) in the cytoplasm. Rxn0296, encoded by SCLAV5055.
- 14 NADPH + 7 Malonyl-[acyl-carrier protein] + ppACP => 7 CO2 + 14 NADP+ + 7 ACP + hhpdecACP in the cytoplasm. Rxn0946, no gene assigned.
- H+ + Malonyl-[acyl-carrier protein] + Decanoyl-ACP (n-C10:0ACP) => CO2 + ACP + 3-Oxododecanoyl-[acyl-carrier protein] in the cytoplasm. Rxn0367, encoded by SCLAVp0566 or SCLAV1628 or SCLAVp0511 or SCLAV0454 or SCLAV1626 or SCLAV5117 or SCLAVp0514.
- H+ + NADPH + 3-Oxododecanoyl-[acyl-carrier protein] <=> NADP+ + (R)-3-Hydroxydodecanoyl-[acyl-carrier protein] in the cytoplasm. Rxn0355, encoded by SCLAV0586 or SCLAV0587 or SCLAV1028 or SCLAV1225 or SCLAV5413 or SCLAVp1138 or SCLAV0552 or SCLAV1047 or SCLAV1280 or SCLAV1404 or SCLAV1437 or SCLAV1865 or SCLAV1875 or SCLAV2295 or SCLAV5309 or SCLAV5458 or SCLAV5600 or SCLAVp0681 or SCLAVp1002 or SCLAVp1083 or SCLAVp1236 or SCLAVp1484 or SCLAVp1580 or SCLAVp0511 or SCLAV0454 or SCLAV1626 or SCLAV5117 or SCLAVp0514.
- H+ + Malonyl-[acyl-carrier protein] + Dodecanoyl-ACP (n-C12:0ACP) => CO2 + ACP + 3-Oxotetradecanoyl-[acyl-carrier protein] in the cytoplasm. Rxn0368, encoded by SCLAVp0566 or SCLAV1628 or SCLAVp0511 or SCLAV0454 or SCLAV1626 or SCLAV5117 or SCLAVp0514.
- H+ + NADPH + 3-Oxotetradecanoyl-[acyl-carrier protein] <=> NADP+ + (R)-3-Hydroxytetradecanoyl-[acyl-carrier protein] in the cytoplasm. Rxn0357, encoded by SCLAV0586 or SCLAV0587 or SCLAV1028 or SCLAV1225 or SCLAV5413 or SCLAVp1138 or SCLAV0552 or SCLAV1047 or SCLAV1280 or SCLAV1404 or SCLAV1437 or SCLAV1865 or SCLAV1875 or SCLAV2295 or SCLAV5309 or SCLAV5458 or SCLAV5600 or SCLAVp0681 or SCLAVp1002 or SCLAVp1083 or SCLAVp1236 or SCLAVp1484 or SCLAVp1580 or SCLAVp0511 or SCLAV0454 or SCLAV1626 or SCLAV5117 or SCLAVp0514.
- H+ + Myristoyl-ACP (n-C14:0ACP) + Malonyl-[acyl-carrier protein] => CO2 + ACP + 3-Oxohexadecanoyl-[acyl-carrier protein] in the cytoplasm. Rxn0369, encoded by SCLAVp0566 or SCLAV1628 or SCLAVp0511 or SCLAV0454 or SCLAV1626 or SCLAV5117 or SCLAVp0514.
- H+ + NADPH + 3-Oxohexadecanoyl-[acyl-carrier protein] <=> NADP+ + R-3-hydroxypalmitoyl-[acyl-carrier protein] in the cytoplasm. Rxn0359, encoded by SCLAV0586 or SCLAV0587 or SCLAV1028 or SCLAV1225 or SCLAV5413 or SCLAVp1138 or SCLAV0552 or SCLAV1047 or SCLAV1280 or SCLAV1404 or SCLAV1437 or SCLAV1865 or SCLAV1875 or SCLAV2295 or SCLAV5309 or SCLAV5458 or SCLAV5600 or SCLAVp0681 or SCLAVp1002 or SCLAVp1083 or SCLAVp1236 or SCLAVp1484 or SCLAVp1580 or SCLAVp0511 or SCLAV0454 or SCLAV1626 or SCLAV5117 or SCLAVp0514.
- H+ + Palmitoyl-ACP (n-C16:0ACP) + Malonyl-[acyl-carrier protein] => CO2 + ACP + 3-Oxooctadecanoyl-[acyl-carrier protein] in the cytoplasm. Rxn0370, encoded by SCLAVp0566 or SCLAV1628 or SCLAVp0511 or SCLAV0454 or SCLAV1626 or SCLAV5117 or SCLAVp0514.
- H+ + NADPH + 3-Oxooctadecanoyl-[acyl-carrier protein] <=> NADP+ + (R)-3-Hydroxyoctadecanoyl-[acyl-carrier protein] in the cytoplasm. Rxn0361, encoded by SCLAV0586 or SCLAV0587 or SCLAV1028 or SCLAV1225 or SCLAV5413 or SCLAVp1138 or SCLAV0552 or SCLAV1047 or SCLAV1280 or SCLAV1404 or SCLAV1437 or SCLAV1865 or SCLAV1875 or SCLAV2295 or SCLAV5309 or SCLAV5458 or SCLAV5600 or SCLAVp0681 or SCLAVp1002 or SCLAVp1083 or SCLAVp1236 or SCLAVp1484 or SCLAVp1580 or SCLAVp0511 or SCLAV0454 or SCLAV1626 or SCLAV5117 or SCLAVp0514.
- H+ + Malonyl-[acyl-carrier protein] + Cis-hexadec-9-enoyl-[acyl-carrier protein] (n-C16:1) => CO2 + ACP + 3-oxo-cis-vacc-11-enoyl-[acyl-carrier protein] in the cytoplasm. Rxn0371, encoded by SCLAVp0566 or SCLAV1628 or SCLAVp0511 or SCLAV0454 or SCLAV1626 or SCLAV5117 or SCLAVp0514.
- H+ + NADPH + 3-oxo-cis-vacc-11-enoyl-[acyl-carrier protein] => NADP+ + (R)-3-hydroxy-cis-vacc-11-enoyl-[acyl-carrier protein] in the cytoplasm. Rxn0362, encoded by SCLAV0586 or SCLAV0587 or SCLAV1028 or SCLAV1225 or SCLAV5413 or SCLAVp1138 or SCLAV0552 or SCLAV1047 or SCLAV1280 or SCLAV1404 or SCLAV1437 or SCLAV1865 or SCLAV1875 or SCLAV2295 or SCLAV5309 or SCLAV5458 or SCLAV5600 or SCLAVp0681 or SCLAVp1002 or SCLAVp1083 or SCLAVp1236 or SCLAVp1484 or SCLAVp1580 or SCLAVp0511 or SCLAV0454 or SCLAV1626 or SCLAV5117 or SCLAVp0514.
- H+ + Malonyl-[acyl-carrier protein] + Butyryl-ACP (n-C4:0ACP) => CO2 + ACP + 3-Oxohexanoyl-[acyl-carrier protein] in the cytoplasm. Rxn0372, encoded by SCLAVp0566 or SCLAV1628 or SCLAVp0511 or SCLAV0454 or SCLAV1626 or SCLAV5117 or SCLAVp0514.
- H+ + NADPH + 3-Oxohexanoyl-[acyl-carrier protein] <=> NADP+ + (R)-3-Hydroxyhexanoyl-[acyl-carrier protein] in the cytoplasm. Rxn0364, encoded by SCLAV0586 or SCLAV0587 or SCLAV1028 or SCLAV1225 or SCLAV5413 or SCLAVp1138 or SCLAV0552 or SCLAV1047 or SCLAV1280 or SCLAV1404 or SCLAV1437 or SCLAV1865 or SCLAV1875 or SCLAV2295 or SCLAV5309 or SCLAV5458 or SCLAV5600 or SCLAVp0681 or SCLAVp1002 or SCLAVp1083 or SCLAVp1236 or SCLAVp1484 or SCLAVp1580 or SCLAVp0511 or SCLAV0454 or SCLAV1626 or SCLAV5117 or SCLAVp0514.
- H+ + Malonyl-[acyl-carrier protein] + Hexanoyl-ACP (n-C6:0ACP) => CO2 + ACP + 3-Oxooctanoyl-[acyl-carrier protein] in the cytoplasm. Rxn0373, encoded by SCLAVp0566 or SCLAV1628 or SCLAVp0511 or SCLAV0454 or SCLAV1626 or SCLAV5117 or SCLAVp0514.
- H+ + NADPH + 3-Oxooctanoyl-[acyl-carrier protein] <=> NADP+ + (R)-3-Hydroxyoctanoyl-[acyl-carrier protein] in the cytoplasm. Rxn0365, encoded by SCLAV0586 or SCLAV0587 or SCLAV1028 or SCLAV1225 or SCLAV5413 or SCLAVp1138 or SCLAV0552 or SCLAV1047 or SCLAV1280 or SCLAV1404 or SCLAV1437 or SCLAV1865 or SCLAV1875 or SCLAV2295 or SCLAV5309 or SCLAV5458 or SCLAV5600 or SCLAVp0681 or SCLAVp1002 or SCLAVp1083 or SCLAVp1236 or SCLAVp1484 or SCLAVp1580 or SCLAVp0511 or SCLAV0454 or SCLAV1626 or SCLAV5117 or SCLAVp0514.
- 3 H+ + 2 NADPH + Malonyl-[acyl-carrier protein] + Octanoyl-ACP (n-C8:0ACP) => H2O + CO2 + 2 NADP+ + ACP + Decanoyl-ACP (n-C10:0ACP) in the cytoplasm. Rxn0862, encoded by SCLAV1628 or SCLAVp0566 or SCLAVp0511 or SCLAV0454 or SCLAV1626 or SCLAV5117 or SCLAVp0514.
- 3 H+ + 2 NADPH + Malonyl-[acyl-carrier protein] + Decanoyl-ACP (n-C10:0ACP) => H2O + CO2 + 2 NADP+ + ACP + Dodecanoyl-ACP (n-C12:0ACP) in the cytoplasm. Rxn0863, encoded by SCLAV1628 or SCLAVp0566 or SCLAVp0511 or SCLAV0454 or SCLAV1626 or SCLAV5117 or SCLAVp0514.
- Dodecanoyl-ACP (n-C12:0ACP) + 1-dodecanoyl-sn-glycerol 3-phosphate => ACP + 1,2-didodecanoyl-sn-glycerol 3-phosphate in the cytoplasm. Rxn0409, encoded by SCLAV0517 or SCLAV0791 or SCLAV1336.
- Dodecanoyl-ACP (n-C12:0ACP) + KDO(2)-lipid IV(A) => ACP + KDO(2)-lipid IV(A) with laurate in the cytoplasm. Rxn0516, encoded by SCLAV0265 or SCLAV0579 or SCLAV0757 or SCLAV4915 or SCLAV4916 or SCLAV5719.
- 3 H+ + 2 NADPH + Malonyl-[acyl-carrier protein] + Dodecanoyl-ACP (n-C12:0ACP) => H2O + CO2 + 2 NADP+ + ACP + Myristoyl-ACP (n-C14:0ACP) in the cytoplasm. Rxn0864, encoded by SCLAV1628 or SCLAVp0566 or SCLAVp0511 or SCLAV0454 or SCLAV1626 or SCLAV5117 or SCLAVp0514.
- Myristoyl-ACP (n-C14:0ACP) + 1-tetradecanoyl-sn-glycerol 3-phosphate => ACP + 1,2-ditetradecanoyl-sn-glycerol 3-phosphate in the cytoplasm. Rxn0410, encoded by SCLAV0517 or SCLAV0791 or SCLAV1336.
- 3 H+ + 2 NADPH + Myristoyl-ACP (n-C14:0ACP) + Malonyl-[acyl-carrier protein] => H2O + CO2 + 2 NADP+ + ACP + Palmitoyl-ACP (n-C16:0ACP) in the cytoplasm. Rxn0866, encoded by SCLAV1628 or SCLAVp0566 or SCLAVp0511 or SCLAV0454 or SCLAV1626 or SCLAV5117 or SCLAVp0514.
- Palmitoyl-ACP (n-C16:0ACP) + 1-hexadecanoyl-sn-glycerol 3-phosphate => ACP + 1,2-dihexadecanoyl-sn-glycerol 3-phosphate in the cytoplasm. Rxn0412, encoded by SCLAV0517 or SCLAV0791 or SCLAV1336.